AGORA2 Streptococcus mutans NMT4863: Terpenoid backbone biosynthesis
Organism: Streptococcus mutans NMT4863
6 reactions and 3 genes.

1. 4-(cytidine 5-diphospho)-2-C-methyl-D-erythritol kinase (CDPMEK), EC 2.7.1.148
   4-(cytidine 5-diphospho)-2-C-methyl-D-erythritol + ATP -> 2-phospho-4-(cytidine 5-diphospho)-2-C-methyl-D-erythritol + ADP + H+  (cytosol)
   Genes: SMU57_RS02795

2. Hexaprenyl-pyrophosphate-synthase (IPFPHS), EC 2.5.1.83
   Farnesyl diphosphate + 3 Isopentenyl diphosphate -> all-trans-Hexaprenyl diphosphate + 3 Diphosphate  (cytosol)

3. trans-hexaprenyltranstransferase (HEXTT), EC 2.5.1.30
   all-trans-Hexaprenyl diphosphate + Isopentenyl diphosphate -> all-trans-Heptaprenyl diphosphate + Diphosphate  (cytosol)

4. all-trans-Heptaprenyltransferase (HETT), EC 2.5.1.90
   all-trans-Heptaprenyl diphosphate + Isopentenyl diphosphate -> all-trans-Octaprenyl diphosphate + Diphosphate  (cytosol)

5. dimethylallyl-diphosphate:leachianone-G 2-dimethylallyltransferase (LCNGDMAT)
   Dimethylallyl diphosphate + Leachianone G <-> Diphosphate + Sophoraflavanone G  (cytosol)
   Genes: SMU57_RS08065

6. S-prenyl-L-cysteine:oxygen oxidoreductase (PCYSOR)
   H2O + O2 + Prenyl-L-cysteine -> L-cysteine + Hydrogen peroxide + Prenal  (cytosol)
   Genes: msrA [WP_002264952.1]